Nicotinate and nicotinamide metabolism in Bacillus amyloliquefaciens
Subsystem of Bacillus_amyloliquefaciens_strain_ONU_553_SEED_model (emmamglass/reconstructor), a genome-scale metabolic model of Bacillus amyloliquefaciens. It holds 14 reactions and 13 genes.
The model file names no subsystems; reactions are grouped by the subsystem or pathway that their identifiers have in BiGG, VMH, KEGG or MetaCyc, so a group may be only a fragment of its pathway.

- ATP + NAD <=> NADP + ADP + H+ in the cytosol_0. ATP:NAD+ 2'-phosphotransferase (EC 2.7.1.23), encoded by fig|1390.556.peg.1199.
- O2 + L-Aspartate => H2O2 + H+ + Iminoaspartate in the cytosol_0. L aspartate oxygen oxidoreductase (EC 1.4.3.16), encoded by fig|1390.556.peg.2607.
- Glycerone-phosphate + Iminoaspartate => 2 H2O + Phosphate + Quinolinate in the cytosol_0. glycerone phosphate iminosuccinate alkyltransferase cyclizing (EC 2.5.1.72), encoded by fig|1390.556.peg.2605.
- H+ + PRPP + Quinolinate => CO2 + PPi + Nicotinate ribonucleotide in the cytosol_0. Nicotinate nucleotide pyrophosphate phosphoribosyltransferase carboxylating (EC 2.4.2.19), encoded by fig|1390.556.peg.2606 or fig|1390.556.peg.2115.
- H2O + Nicotinate ribonucleotide => Phosphate + Nicotinate D-ribonucleoside in the cytosol_0. Nicotinate D-ribonucleotide phosphohydrolase (EC 3.1.3.5), encoded by fig|1390.556.peg.834.
- Phosphate + Nicotinate D-ribonucleoside <=> H+ + Niacin + Ribose 1-phosphate in the cytosol_0. Nicotinate D-ribonucleoside:orthophosphate ribosyltransferase (EC 2.4.2.1), encoded by fig|1390.556.peg.2252 or fig|1390.556.peg.2044.
- PPi + Nicotinate ribonucleotide <=> PRPP + Niacin in the cytosol_0. Nicotinate D ribonucleotide diphosphate phosphoribosyltransferase (EC 2.4.2.11), encoded by fig|1390.556.peg.2993.
- Phosphate + N-Ribosylnicotinamide <=> H+ + Nicotinamide + Ribose 1-phosphate in the cytosol_0. N-Ribosylnicotinamide:orthophosphate ribosyltransferase (EC 2.4.2.1), encoded by (fig|1390.556.peg.2044 or fig|1390.556.peg.2252) or fig|1390.556.peg.2252.
- H2O + Nicotinamide => NH3 + Niacin in the cytosol_0. Nicotinamide amidohydrolase (EC 3.5.1.19, 3.5.1.4), encoded by fig|1390.556.peg.2994.
- ATP + Nicotinate ribonucleotide <=> PPi + Deamido-NAD in the cytosol_0. ATP:nicotinamide-nucleotide adenylyltransferase (EC 2.7.7.1, 2.7.7.18), encoded by fig|1390.556.peg.2497 or fig|1390.556.peg.2497.
- ATP + NH3 + Deamido-NAD => NAD + PPi + AMP + 2 H+ in the cytosol_0. deamido NAD plus ammonia ligase AMP forming (EC 6.3.1.5, 6.3.5.1), encoded by fig|1390.556.peg.292.
- H2O + Nicotinamide ribonucleotide => Phosphate + N-Ribosylnicotinamide in the cytosol_0. Nicotinamide ribonucleotide phosphohydrolase (EC 3.1.3.5), encoded by fig|1390.556.peg.834.
- ATP + N-Ribosylnicotinamide <=> ADP + H+ + Nicotinamide ribonucleotide in the cytosol_0. ATP:N-ribosylnicotinamide 5'-phosphotransferase (EC 2.7.1.22), encoded by fig|1390.556.peg.1735.
- ATP + Nicotinamide ribonucleotide <=> NAD + PPi in the cytosol_0. ATP:nicotinamide-nucleotide adenylyltransferase (EC 2.7.7.1, 2.7.7.18), encoded by fig|1390.556.peg.2497.